One subsystem of Path2Models BMID000000140348, a genome-scale metabolic model of Rickettsia bellii (strain OSU 85-389): 4 reactions and 2 genes.
The model assigns no subsystems; reactions are grouped by the KEGG pathway of their KEGG reaction, so a group may be only a fragment of its pathway. Arrows are two-way because the pipeline did not curate directions.

- 2 5'-deoxyadenosine + 2 L-methionine zwitterion + a [lipoyl-carrier protein] N6-lipoyl-L-lysine ⇌ 2 S-adenosyl-L-methionine + Protein N6-(octanoyl)lysine + 2 a sulfur acceptor in the intracellular. protein N6-(octanoyl)lysine:sulfur sulfurtransferase (EC 2.8.1.8), encoded by A1I_00315.
- apoprotein + octanoyl-[acyl-carrier protein] ⇌ Protein N6-(octanoyl)lysine + holo-[acyl-carrier protein] in the intracellular. octanoyl-[acp]:protein N6-octanoyltransferase (EC 2.3.1.181), encoded by A1I_00640.
- holo-[acyl-carrier protein] + a [lipoyl-carrier protein] N6-lipoyl-L-lysine ⇌ Lipoyl-[acp] + apoprotein in the intracellular. lipoyl-[acp]:protein N6-lipoyltransferase (EC 2.3.1.181), encoded by A1I_00640.
- 2 5'-deoxyadenosine + 2 L-methionine zwitterion + Lipoyl-[acp] ⇌ 2 S-adenosyl-L-methionine + 2 a sulfur acceptor + octanoyl-[acyl-carrier protein] in the intracellular. octanoyl-[acp]:sulfur sulfurtransferase (EC 2.8.1.8), encoded by A1I_00315.

Subsystem: Lipoic acid metabolism